Vitamin B6 metabolism in Enterococcus faecalis RMC65
Subsystem of AGORA2 Enterococcus faecalis RMC65, a genome-scale metabolic model of Enterococcus faecalis RMC65, version 2.01. It holds 3 reactions and 4 genes.

1. 4-Hydroxy-L-threonine synthase (4HTHRS), EC 4.2.3.1
   Water + O-Phospho-4-hydroxy-L-threonine → 4-Hydroxy-L-threonine + hydrogenphosphate  (cytosol)
   Genes: WOM_RS13420

2. Erythronate 4-phosphate (4per) dehydrogenase (PERD), EC 1.1.1.290
   4-Phospho-D-erythronate + Nicotinamide adenine dinucleotide ⇌ proton + Nicotinamide adenine dinucleotide - reduced + 2-Oxo-3-hydroxy-4-phosphobutanoate  (cytosol)
   Genes: 1169308.3.2649_4.peg

3. Pyridoxal Kinase (PYDXK), EC 2.7.1.35
   ATP + Pyridoxal → ADP + proton + Pyridoxal 5-phosphate  (cytosol)
   Genes: 1169308.3.1767_12.peg or 1169308.3.201_12.peg

Genes: WOM_RS13420, 1169308.3.2649_4.peg, 1169308.3.1767_12.peg, 1169308.3.201_12.peg